W298_S161.asm1 (Gibbons-Lab/2023_cdiff_venturelli): Fatty acid activation
Organism: an organism or community that the file does not name
3 reactions and 1 gene.
The model file names no subsystems; reactions are grouped by the subsystem or pathway that their identifiers have in BiGG, VMH, KEGG or MetaCyc, so a group may be only a fragment of its pathway.

- ATP + CoA + Hexadecanoate (n-C16:0) => AMP + Palmitoyl-CoA (n-C16:0CoA) + Diphosphate in the cytosol. Fatty acid  CoA ligase  hexadecanoate (EC 6.2.1.3), encoded by W298_S161_k141_29_132.
- ATP + CoA + Hexadecenoate (n-C16:1) => AMP + Hexadecenoyl-CoA (n-C16:1CoA) + Diphosphate in the cytosol. Fatty acid  CoA ligase  hexadecenoate, encoded by W298_S161_k141_29_132.
- ATP + CoA + Octadecenoate (n-C18:1) => AMP + Octadecenoyl-CoA (n-C18:1CoA) + Diphosphate in the cytosol. Fatty acid  CoA ligase  octadecenoate, encoded by W298_S161_k141_29_132.